Purine and Pyrimidine Biosynthesis in Listeria monocytogenes EGD-e
Subsystem of No description (dengxiao01/model_contorl), a genome-scale metabolic model of Listeria monocytogenes EGD-e. It holds 11 reactions and 11 genes.
The model file names no subsystems; reactions are grouped by the subsystem or pathway that their identifiers have in BiGG, VMH, KEGG or MetaCyc, so a group may be only a fragment of its pathway.

1. mnxr188247, EC 2.1.2.3, 3.5.4.10
   IMP + H2O ⇌ 5-formamido-1-(5-phospho-D-ribosyl)imidazole-4-carboxamide  (generic compartment 1)
   Genes: purH;lmo1765
   Rhea 18445, 18446; KEGG R01127; MetaNetX MNXR188247

2. mnxr190625, EC 2.1.2.3
   (6S)-10-formyltetrahydrofolate + 5-amino-1-(5-phospho-beta-D-ribosyl)imidazole-4-carboxamide ⇌ (6S)-5,6,7,8-tetrahydrofolate + 5-formamido-1-(5-phospho-D-ribosyl)imidazole-4-carboxamide  (generic compartment 1)
   Genes: purH;lmo1765
   Rhea 22192, 22193; KEGG R04560; MetaNetX MNXR190625

3. mnxr188594, EC 4.1.1.23
   orotidine 5'-phosphate + H(+) ⇌ UMP + CO2  (generic compartment 1)
   Genes: pyrF;lmo1832
   Rhea 11596, 11597; KEGG R00965; MetaNetX MNXR188594

4. mnxr188600, EC 2.4.2.10
   orotidine 5'-phosphate + diphosphate ⇌ 5-phospho-alpha-D-ribose 1-diphosphate + orotate  (generic compartment 1)
   Genes: pyrE;lmo1831
   Rhea 10380, 10381; KEGG R01870; MetaNetX MNXR188600

5. mnxr192558, EC 2.1.3.2
   L-aspartate + carbamoyl phosphate ⇌ H(+) + N-carbamoyl-L-aspartate + phosphate  (generic compartment 1)
   Genes: pyrB;lmo1838
   Rhea 20013, 20014; KEGG R01397; MetaNetX MNXR192558

6. mnxr97428, EC 3.5.2.3
   H(+) + N-carbamoyl-L-aspartate ⇌ (S)-dihydroorotate + H2O  (generic compartment 1)
   Genes: pyrC;lmo1837
   Rhea 24296, 24297; KEGG R01993; MetaNetX MNXR97428

7. mnxr192666, EC 6.3.4.4
   IMP + GTP + L-aspartate + 2 H(+) ⇌ GDP + N6-(1,2-Dicarboxyethyl)-AMP + phosphate  (generic compartment 1)
   Genes: purA;lmo0055
   Rhea 15753, 15754; KEGG R01135; MetaNetX MNXR192666

8. mnxr108734, EC 6.3.3.1
   2-formamido-N(1)-(5-O-phospho-beta-D-ribosyl)acetamidine + ATP ⇌ 5-amino-1-(5-phospho-beta-D-ribosyl)imidazole + H(+) + ADP + phosphate  (generic compartment 1)
   Genes: purM;lmo1767
   Rhea 23032, 23033; KEGG R04208; MetaNetX MNXR108734

9. mnxr165854, EC 6.3.5.3
   N(2)-formyl-N(1)-(5-phospho-beta-D-ribosyl)glycinamide + L-glutamine + ATP + H2O ⇌ 2-formamido-N(1)-(5-O-phospho-beta-D-ribosyl)acetamidine + H(+) + ADP + L-glutamate + phosphate  (generic compartment 1)
   Genes: purL;lmo1769 or purQ;purL;lmo1770
   Rhea 17129, 17130; KEGG R04463; MetaNetX MNXR165854

10. mnxr188149, EC 6.3.5.2
   GMP + diphosphate + 2 H(+) + AMP + L-glutamate ⇌ XMP + L-glutamine + ATP + H2O  (generic compartment 1)
   Genes: guaA;lmo1096
   Rhea 11680, 11681; KEGG R01231; MetaNetX MNXR188149

11. mnxr190850, EC 6.3.4.2
   UTP + L-glutamine + ATP + H2O ⇌ CTP + 2 H(+) + ADP + L-glutamate + phosphate  (generic compartment 1)
   Genes: pyrG;lmo2559
   Rhea 26426, 26427; KEGG R00573; MetaNetX MNXR190850

Genes: purM;lmo1767, purL;lmo1769, purQ;purL;lmo1770, guaA;lmo1096, purH;lmo1765, pyrF;lmo1832, pyrE;lmo1831, pyrG;lmo2559, pyrB;lmo1838, purA;lmo0055, pyrC;lmo1837